Exchange and demand reactions in Timonella senegalensis JC301
Subsystem of EMBL GEMs Timonella senegalensis JC301, a genome-scale metabolic model of Timonella senegalensis JC301. It holds 123 reactions.

Boundary reactions, extracellular space, both ways: H2O; Meso-2,6-Diaminoheptanedioate; H+; 2-Phosphoglycolate; L-Leucine; L-Alanine; Chloride; L-alanine-D-glutamate-meso-2,6-diaminoheptanedioate-D-alanine; 5-Methylthio-D-ribose; Dextrin; Starch; L-Arabinose; 4-Aminobutanoate; Acetaldehyde; N-Acetyl-D-glucosamine; Acetate; Phosphate; Riboflavin; Acetyl-cystine-bimane; Ammonium; Adenine; D-Alanyl-D-alanine; L-Asparagine; D-Alanine; L-Glutamine; Glycine; L-Serine; L-Arginine; Cys-Gly; N-Acetyl-D-glucosamine(anhydrous)N-Acetylmuramic acid; D Arabinose; Fe3+; L-Lysine; Ornithine; Arsenite; Arsenate; Potassium; Beta-Alanine; Methanol; Bimane; Butyrate (n-C4:0); Benzoate; Calcium; Cellulose (n=6 repeating units); Citrate; Magnesium; Mn2+; Co2+; Zinc; Formate; CO2; Cu2+; O2; L-Glutamate; Cytidine; Deoxyribose; D-Serine; Deoxyuridine; Ethanol; H2; Fe2+; Folate; Sn-Glycero-3-phosphoethanolamine; D-Galactose; D-Glucuronate; Beta-1,3/1,4-glucan (Barley, n=6, Glc beta1->3,4 Glc); Beta-1,3/1,4-glucan (Barley, n=4, Glc beta1->3,4 Glc); Glycerol 3-phosphate; D-Glyceraldehyde; Glycine betaine; Glycerol; Guanine; Hydrogen sulfide; Protoheme; L-Histidine; 4-Hydroxyphenylacetate; Hypoxanthine; Hexanoate (n-C6:0); L-Isoleucine; Myo-Inositol; Alpha L Arabinan; Lactose; L-Lactate; Laminaribiose; Maltoheptaose; Mannotetraose; Two linked disacharide pentapeptide murein units (uncrosslinked, middle of chain); Two disacharide linked murein units, pentapeptide crosslinked tetrapeptide (A2pm->D-ala) (middle of chain); Two disacharide linked murein units, pentapeptide corsslinked tripeptide (A2pm->A2pm) (middle of chain); Three linked disacharide pentapeptide murein units (uncrosslinked, middle of chain); Three disacharide linked murein units (pentapeptide crosslinked tetrapeptide (A2pm->D-ala) tetrapeptide corsslinked tetrapeptide (A2pm->D-ala)) (middle of chain); Melibiose; L-Methionine; Undecaprenyl-diphospho-N-acetylmuramoyl-(N-acetylglucosamine)-L-ala-D-glu-meso-2,6-diaminopimeloyl-D-ala-D-ala; Undecaprenyl diphosphate; NMN; Nitrite; Nitrate; Propionate (n-C3:0); Putrescine; Pyruvate; Sulfate; L-Valine; Urea; D-Ribose; Salmochelin-S4-Fe-III; Salmochelin-S4; Sulfur; Sucrose; Thiamin; Thymidine; Thymine; Trimethylamine; Trimethylamine N-oxide; Toluene; Thiosulfate; Uracil; Xanthosine; Xylotriose; D-Xylose; Xylobiose.
Boundary reactions, cytosol, leaves the system: (2R,4S)-2-methyl-2,3,3,4-tetrahydroxytetrahydrofuran; Siroheme.